Transport of unknown mechanism in an organism or community that the file does not name
Subsystem of SRR9220554.asm1 (Gibbons-Lab/2021_microbiome_course_data), a genome-scale metabolic model of an organism or community that the file does not name. It holds 6 reactions.
The model file names no subsystems; reactions are grouped by the subsystem or pathway that their identifiers have in BiGG, VMH, KEGG or MetaCyc, so a group may be only a fragment of its pathway.

reaction | equation | compartment | EC | gene rule | PMID
Acetamide transport, extracellular | Acetamide [extracellular space] → Acetamide [cytosol] | several | - | - | -
Release of biotin across the basolatral membrane | Biotin [cytosol] ⇌ Biotin [extracellular space] | several | - | - | -
DHPt | 4,5-dihydroxy-2,3-pentanedione [cytosol] → 4,5-dihydroxy-2,3-pentanedione [extracellular space] | several | - | - | -
IBTOLt | Isobutanol [cytosol] → Isobutanol [extracellular space] | several | - | - | -
Transport of (R)-Pantothenate | (R)-Pantothenate [extracellular space] ⇌ (R)-Pantothenate [cytosol] | several | - | - | -
Thiamine transprot (passive - red blood cell) | Thiamin [extracellular space] ⇌ Thiamin [cytosol] | several | - | - | -